# Chlorocyclohexane and chlorobenzene degradation - Erythrobacter sp. BLCC-B19
KEGG pathway erq00361
Organism: Erythrobacter sp. BLCC-B19 (Prokaryotes > Bacteria > Alphaproteobacteria > Erythrobacter)
Derived from the reference map by orthology, which does not show that the pathway is active here.
Only part of this genome's gene assignments is listed here.
Class: Metabolism > Xenobiotics biodegradation and metabolism

Reactions
* 1,3,4,6-Tetrachloro-1,4-cyclohexadiene => 2,4,5-Trichloro-2,5-cyclohexadiene-1-ol. 1,3,4,6-Tetrachloro-1,4-cyclohexadiene + H2O <=> 2,4,5-Trichloro-2,5-cyclohexadiene-1-ol + Hydrochloric acid (R05369, EC 3.8.1.5). Catalysed by haloalkane dehalogenase: PS060_02665.
* 2,4,5-Trichloro-2,5-cyclohexadiene-1-ol => 2,5-Dichloro-2,5-cyclohexadiene-1,4-diol. 2,4,5-Trichloro-2,5-cyclohexadiene-1-ol + H2O <=> 2,5-Dichloro-2,5-cyclohexadiene-1,4-diol + Hydrochloric acid (R05370, EC 3.8.1.5). Catalysed by haloalkane dehalogenase: PS060_02665.
* beta-1,2,3,4,5,6-Hexachlorocyclohexane => beta-2,3,4,5,6-Pentachlorocyclohexanol. beta-1,2,3,4,5,6-Hexachlorocyclohexane + H2O <=> beta-2,3,4,5,6-Pentachlorocyclohexanol + Hydrochloric acid (R07669, EC 3.8.1.5). Catalysed by haloalkane dehalogenase: PS060_02665.
* beta-2,3,4,5,6-Pentachlorocyclohexanol => beta-2,3,5,6-Tetrachloro-1,4-cyclohexanediol. beta-2,3,4,5,6-Pentachlorocyclohexanol + H2O <=> beta-2,3,5,6-Tetrachloro-1,4-cyclohexanediol + Hydrochloric acid (R07670, EC 3.8.1.5). Catalysed by haloalkane dehalogenase: PS060_02665.
